69823.0 (lanl/friendlyNets), a genome-scale metabolic model of Selenomonas sputigena: subsystems with one or two reactions
The model file names no subsystems; reactions are grouped by the subsystem or pathway that their identifiers have in BiGG, VMH, KEGG or MetaCyc, so a group may be only a fragment of its pathway.

glycerol-3-phosphate to cytochrome bo oxidase electron transfer
1. sn-glycerol 3-phosphate:ubiquinone-8 oxidoreductase (rxn08556_c0), EC 1.1.5.3, 1.1.99.5
   Glycerol-3-phosphate + Ubiquinone-8 → Glycerone-phosphate + Ubiquinol-8  (cytosol)
   Genes: (WP_265070297.1 and WP_265070298.1) or WP_265070299.1
2. anaerobic glycerol-3-phosphate dehydrogenase (rxn08558_c0), EC 1.1.5.3, 1.1.99.5
   Glycerol-3-phosphate + 2-Demethylmenaquinone 8 → Glycerone-phosphate + 2-Demethylmenaquinol 8  (cytosol)
   Genes: WP_265070297.1 and WP_265070298.1

superpathway of (Kdo)2-lipid A biosynthesis
1. D-arabinose-5-phosphate aldose-ketose-isomerase (rxn01117_c0), EC 5.3.1.13
   D-Arabinose5-phosphate ⇌ D-Ribulose5-phosphate  (cytosol)
   Genes: WP_265071124.1

(aminomethyl)phosphonate degradation
1. diphosphate phosphohydrolase (rxn00001_c0), EC 3.6.1.1
   H2O + PPi → 2 Phosphate + H+  (cytosol)
   Genes: WP_265070541.1 or WP_013740791.1

Lipid A-core biosynthesis (E. coli K-12)
1. heptosyltransferase I (LPS core synthesis) (rxn08710_c0), EC 2.4.-.-
   kdo2-lipid a + ADP-L-glycero-D-manno-heptose + 3 H+ ⇌ heptosyl-kdo2-lipidA + ADP  (cytosol)
   Genes: WP_265070233.1
2. heptosyltransferase II (LPS core synthesis) (rxn08711_c0), EC 2.-.-.-
   ADP-L-glycero-D-manno-heptose + heptosyl-kdo2-lipidA ⇌ heptosyl-heptosyl-kdo2-lipidA + ADP  (cytosol)
   Genes: WP_265070232.1

Fatty Acid Degradation
1. Acetyl-CoA:acetyl-CoA C-acetyltransferase (rxn00178_c0), EC 2.3.1.9
   2 Acetyl-CoA ⇌ Acetoacetyl-CoA + CoA  (cytosol)
   Genes: WP_265071592.1 or WP_265071592.1

poly(ribitol phosphate) wall teichoic acid biosynthesis I (B. subtilis)
1. UDP-N-acetyl-D-mannosamine:N-acetyl-beta-D-glucosaminyldiphosphoundecaprenol beta-1,4-N-acetylmannosaminyltransferase (rxn03852_c0), EC 2.4.1.187
   UDP-N-acetyl-D-mannosamine + Undecaprenyl diphospho N-acetyl-glucosamine ⇌ N-Acetyl-beta-D-mannosaminyl-1,4-N-acetyl-D- glucosaminyldiphosphoundecaprenol + UDP  (cytosol)
   Genes: WP_265071569.1

L-lysine biosynthesis I
1. L-Aspartate-4-semialdehyde hydro-lyase (adding pyruvate and cyclizing) (rxn01644_c0), EC 4.2.1.52
   L-Aspartate4-semialdehyde + Pyruvate → Dihydrodipicolinate + 2 H2O + H+  (cytosol)
   Genes: WP_265071243.1

glycerol degradation I
1. glycerol transport in/out via diffusion reversible (rxn05581_c0)
   Glycerol [cytosol] ⇌ Glycerol [extracellular space]
   Genes: WP_265070301.1

Carbon fixation in photosynthetic organisms
1. Sedoheptulose 1,7-bisphosphate D-glyceraldehyde-3-phosphate-lyase (rxn01334_c0), EC 4.1.2.-, 4.1.2.13
   Sedoheptulose 1,7-bisphosphate ⇌ D-Erythrose4-phosphate + Glycerone-phosphate  (cytosol)
   Genes: WP_265071685.1 or WP_265071684.1
2. D-Fructose 6-phosphate:D-glyceraldehyde-3-phosphate glycolaldehyde transferase (rxn00785_c0), EC 2.2.1.1
   D-fructose-6-phosphate + Glyceraldehyde3-phosphate ⇌ D-Xylulose5-phosphate + D-Erythrose4-phosphate  (cytosol)
   Genes: WP_265071680.1 or WP_265070800.1 or WP_265070670.1 or WP_265070671.1 or WP_265070799.1

Aminoacyl-tRNA biosynthesis
1. L-Proline:tRNA(Pro) ligase (AMP-forming) (rxn06445_c0), EC 6.1.1.15
   tRNA(Pro) + ATP + L-Proline → L-Prolyl-tRNA(Pro) + PPi + AMP + 2 H+  (cytosol)
   Genes: WP_265071700.1

rubber biosynthesis
1. Farnesyl diphosphate:Isopentenyl diphosphate farnesyl cistransferase (rxn03843_c0), EC 2.5.1.-
   Farnesyldiphosphate + Isopentenyldiphosphate → trans,trans,cis-Geranylgeranyl diphosphate + PPi + H+  (cytosol)
   Genes: WP_265071704.1

Butanoate metabolism
1. rxn02527 (rxn02527_c0), EC 1.1.1.-
   Butanal + NADH + H+ ⇌ n-Butanol + NAD  (cytosol)
   Genes: WP_265070556.1
2. Acetoacetate:CoA ligase (AMP-forming) (rxn00988_c0), EC 6.2.1.16
   ATP + CoA + Acetoacetate → PPi + AMP + H+ + Acetoacetyl-CoA  (cytosol)
   Genes: WP_265070880.1 or WP_265071591.1

glycerol degradation V
1. Phosphoenolpyruvate:glycerone phosphotransferase (rxn00745_c0), EC 2.7.1.121
   Glycerone + Phosphoenolpyruvate ⇌ Pyruvate + Glycerone-phosphate  (cytosol)
   Genes: WP_265070631.1 or WP_265070632.1 or WP_006190627.1 or WP_265071823.1 or WP_265070631.1

Glutathione metabolism
1. L-cysteinylglycine dipeptidase (rxn00650_c0), EC 3.4.11.1, 3.4.11.2, 3.4.11.23
   H2O + Cys-Gly ⇌ Glycine + L-Cysteine  (cytosol)
   Genes: WP_009646816.1 or WP_265071482.1

Glycerophospholipid metabolism
1. sn-Glycerol-3-phosphate:(acceptor) 2-oxidoreductase (rxn00616_c0), EC 1.1.5.3, 1.1.99.5
   FAD + H+ + Glycerol-3-phosphate ⇌ Glycerone-phosphate + FADH2  (cytosol)
   Genes: WP_265070298.1 or WP_265070297.1
2. CTP:sn-glycerol-3-phosphate cytidylyltransferase (rxn00621_c0), EC 2.7.7.39
   CTP + Glycerol-3-phosphate → PPi + CDPglycerol  (cytosol)

ATP biosynthesis
1. F(1)-ATPase (rxn08173_c0), EC 3.6.3.14, 7.1.2.2
   ADP [cytosol] + Phosphate [cytosol] + 4 H+ [extracellular space] ⇌ H2O [cytosol] + ATP [cytosol] + 3 H+ [cytosol]
   Genes: WP_006191016.1 or WP_009647180.1 or WP_009647169.1 or (WP_006191018.1 and WP_265070247.1 and (WP_265070250.1 or WP_265070251.1) and WP_265070248.1 and WP_265070246.1 and WP_265070249.1)

Tyrosine metabolism
1. 4-fumarylacetoacetate fumarylhydrolase (rxn00993_c0), EC 3.7.1.2
   Acetoacetate + H+ + Fumarate ⇌ Fumarylacetoacetate + H2O  (cytosol)
   Genes: WP_265070478.1
2. L-tyrosine:pyruvate aminotransferase (rxn16114_c0), EC 2.6.1.58
   Pyruvate + L-Tyrosine → L-Alanine + p-hydroxyphenylpyruvate  (cytosol)

adenosylcobalamin biosynthesis II (aerobic)
1. S-adenosyl-L-methionine:uroporphyrinogen-III C-methyltransferase (rxn05005_c0), EC 2.1.1.107
   S-Adenosyl-L-methionine + UroporphyrinogenIII ⇌ Precorrin 1 + S-Adenosyl-homocysteine + H+  (cytosol)
   Genes: WP_265070796.1
2. S-adenosyl-L-methionine:precorrin-1 C-methyltransferase (rxn05006_c0), EC 2.1.1.107
   S-Adenosyl-L-methionine + Precorrin 1 ⇌ S-Adenosyl-homocysteine + Precorrin 2  (cytosol)
   Genes: WP_265070796.1

aerobic respiration I (cytochrome c)
1. dihydronicotinamide adenine dinucleotide-coenzyme Q reductase (rxn08975_c0), EC 1.6.5.2, 1.6.5.3, 1.6.5.9
   NADH + H+ + Ubiquinone-8 → NAD + Ubiquinol-8  (cytosol)
   Genes: WP_265070396.1 or WP_265070264.1
2. fumarate reductase complex (i.e. FRD, involved in anaerobic respiration, repressed in aerobic respiration) (rxn09272_c0), EC 1.3.5.1, 1.3.99.1
   Succinate + Ubiquinone-8 ⇌ Fumarate + Ubiquinol-8  (cytosol)
   Genes: WP_265070100.1 or WP_265070098.1 or WP_265070099.1

ophiobolin F biosynthesis
1. geranylgeranyl-diphosphate:isopentenyl-diphosphate transtransferase (rxn05287_c0), EC 2.5.1.81
   Geranylgeranyl diphosphate + Isopentenyldiphosphate → pendp + PPi + H+  (cytosol)
   Genes: WP_265070867.1 or WP_265071730.1

Phenylalanine metabolism
1. 4-hydroxy-2-oxopentanoate pyruvate-lyase (acetaldehyde-forming) (rxn00540_c0), EC 4.1.3.39
   Pyruvate + Acetaldehyde ⇌ 4-Hydroxy-2-oxovalerate  (cytosol)
   Genes: WP_265071005.1
2. L-Phenylalanine:2-oxoglutarate aminotransferase (rxn00493_c0), EC 2.6.1.1, 2.6.1.5, 2.6.1.57
   2-Oxoglutarate + L-Phenylalanine ⇌ L-Glutamate + Phenylpyruvate  (cytosol)
   Genes: WP_265070903.1 or WP_265071443.1 or WP_265071681.1 or WP_006191462.1 or WP_265071681.1 or WP_265071443.1 or WP_265071341.1

enterobacterial common antigen biosynthesis
1. UDP-N-acetyl-D-glucosamine:undecaprenyl-phosphate N-acetyl-D-glucosamine phosphotransferase (rxn08040_c0), EC 2.7.8.33
   UDP-N-acetylglucosamine + Undecaprenylphosphate ⇌ UMP + Undecaprenyl diphospho N-acetyl-glucosamine  (cytosol)
   Genes: WP_009647185.1

phenylmercury acetate degradation
1. Hg:NADP+ oxidoreductase (rxn02021_c0), EC 1.16.1.1
   Hg + NADP ⇌ NADPH + H+ + Hg2+  (cytosol)
   Genes: WP_265070339.1

Glycerolipid metabolism
1. ATP:glycerol 3-phosphotransferase (rxn00615_c0), EC 2.7.1.30
   ATP + Glycerol → ADP + H+ + Glycerol-3-phosphate  (cytosol)
   Genes: WP_265070302.1 or WP_265070801.1 or WP_265070300.1

Benzoate degradation
1. 4-Carboxymuconolactone carboxy-lyase (rxn02483_c0), EC 4.1.1.44
   4-Carboxymuconolactone + H+ → 3-oxoadipate-enol-lactone + CO2  (cytosol)
   Genes: WP_265070418.1

beta-Alanine metabolism
1. L-aspartate 1-carboxy-lyase (beta-alanine-forming) (rxn00346_c0), EC 4.1.1.11, 4.1.1.15
   L-Aspartate + H+ → beta-Alanine + CO2  (cytosol)
   Genes: WP_265070238.1
2. (R)-Pantoate:beta-alanine ligase (AMP-forming) (rxn01791_c0), EC 6.3.2.1
   ATP + beta-Alanine + Pantoate → PPi + AMP + 2 H+ + PAN  (cytosol)
   Genes: WP_265070237.1

long-chain fatty acid activation
1. acyl-coenzyme A ligase (rxn09449_c0), EC 6.2.1.3
   ocdca + ATP + CoA → strcoa + PPi + AMP + H+  (cytosol)
   Genes: WP_265070880.1 or WP_265071591.1
2. acyl-coenzyme A ligase (rxn05736_c0), EC 6.2.1.3
   Myristic acid + ATP + CoA → PPi + AMP + H+ + Myristoyl-CoA  (cytosol)
   Genes: WP_265070880.1 or WP_265071591.1

Carbon fixation pathways in prokaryotes
1. Succinate:(acceptor) oxidoreductase (rxn00288_c0), EC 1.3.99.1
   Fumarate + FADH2 → FAD + Succinate + H+  (cytosol)
   Genes: WP_265070100.1

Aminobenzoate degradation
1. 4-Nitrophenyl phosphate phosphohydrolase (rxn02166_c0), EC 3.1.3.1, 3.1.3.2, 3.1.3.41
   4-Nitrophenyl phosphate + H2O → PNP + Phosphate  (cytosol)
   Genes: WP_265070268.1

9-decynoate biosynthesis
1. acyl-[acyl-carrier-protein] synthetase  (n-C10:0) (rxn08021_c0), EC 6.2.1.20
   Decanoate + ATP + ACP → PPi + AMP + H+ + Decanoyl-ACP  (cytosol)
   Genes: WP_006191257.1

sedoheptulose bisphosphate bypass
1. ATP:Sedoheptulose 7-phosphate 1-phosphotransferase (rxn01343_c0), EC 2.7.1.11
   ATP + Sedoheptulose7-phosphate → ADP + H+ + Sedoheptulose 1,7-bisphosphate  (cytosol)
   Genes: WP_009645374.1 or WP_006192900.1

thiamine diphosphate biosynthesis I (E. coli)
1. thiamin phosphate synthase (rxn23043_c0), EC 2.5.1.3
   (2R,5Z)-4-methyl-5-[2-(phosphonatooxy)ethylidene]-2,5-dihydro-1,3-thiazole-2-carboxylate + 2 H+ + 4-Amino-2-methyl-5-diphosphomethylpyrimidine → CO2 + PPi + Thiamine phosphate  (cytosol)
   Genes: WP_265070437.1

thiazole biosynthesis II (aerobic bacteria)
1. thiazole synthase (rxn27289_c0), EC 2.8.1.10
   C-terminal Gly-Gly residue + 2 H2O + H+ + (2R,5Z)-4-methyl-5-[2-(phosphonatooxy)ethylidene]-2,5-dihydro-1,3-thiazole-2-carboxylate → Iminoglycine + C-terminal Gly-NH-CH(2)-C(O)SH residue + 1-deoxy-D-xylulose5-phosphate  (cytosol)
   Genes: WP_265070963.1

bis(guanylyl molybdenum cofactor) biosynthesis
1. rxn41683_c0
   H+ + Molybdopterin + Mo-molybdopterin ⇌ H2O + bis(molybdenum cofactor)  (cytosol)
   Genes: WP_265070066.1
2. rxn44539_c0, EC 2.7.7.77
   bis(molybdenum cofactor) + 2 GTP ⇌ bis(guanylyl molybdopterin) cofactor + 2 PPi  (cytosol)
   Genes: WP_265070066.1

prenylated FMNH2 biosynthesis
1. rxn46694_c0, EC 2.5.1.129
   FMNH2 + DMAP ⇌ 3,3,4,5-tetramethyl-7-[(2S,3S,4R)-2,3,4-trihydroxy-5-(phosphonatooxy)pentyl]-2,3-dihydro-1H,7H-naphtho[1,8-fg]pteridine-9,11(8H,10H)-dione + Phosphate  (cytosol)
   Genes: WP_265071583.1

biotin biosynthesis II
1. L-lysine:8-amino-7-oxononanoate aminotransferase (rxn40439_c0), EC 2.6.1.105
   L-Lysine + 8-Amino-7-oxononanoate ⇌ Allysine + 7-8-Diaminononanoate  (cytosol)
   Genes: WP_265070406.1

thiazole biosynthesis I (facultative anaerobic bacteria)
1. rxn42709_c0, EC 4.1.99.19
   NADPH + S-Adenosyl-L-methionine + L-Tyrosine ⇌ p-Cresol + NADP + L-Methionine + 5'-Deoxyadenosine + Iminoglycine  (cytosol)
   Genes: WP_265070964.1

guanylyl molybdenum cofactor biosynthesis
1. MobA (rxn26021_c0), EC 2.7.7.77
   GTP + Mo-molybdopterin ⇌ MGD + PPi  (cytosol)
   Genes: WP_265070066.1

reductive acetyl coenzyme A pathway I (homoacetogenic bacteria)
1. rxn40505_c0, EC 1.2.7.4
   2 Oxidized-ferredoxins + H2O + CO ⇌ 2 Reduced-ferredoxins + CO2 + 3 H+  (cytosol)
   Genes: WP_265070373.1

S-methyl-5'-thioadenosine degradation III
1. S-methyl-5'-thioadenosine amidohydrolase (rxn16503_c0), EC 3.5.4.31
   H2O + H+ + 5-Methylthioadenosine → 5'-Deoxy-5'-methylthioinosine + NH3  (cytosol)
   Genes: WP_265071555.1 or WP_265071555.1

methylerythritol phosphate pathway I
1. rxn43581_c0, EC 1.17.7.3
   Oxidized-flavodoxins + H2O + 1-Hydroxy-2-methyl-2-butenyl 4-diphosphate ⇌ Reduced-flavodoxins + 2 H+ + 2-C-methyl-D-erythritol2-4-cyclodiphosphate  (cytosol)
   Genes: WP_265071701.1

glycogen degradation I
1. maltodextrin phosphorylase (rxn26127_c0), EC 2.4.1.1
   Phosphate + Maltotetraose → Glucose-1-phosphate + Amylotriose  (cytosol)
   Genes: WP_265070387.1

Lysine degradation
1. 6-Amino-2-oxohexanoate cyclation (rxn02916_c0)
   2-Oxo-6-aminocaproate → delta1-Piperideine-2-carboxylate + H2O + H+  (cytosol)

Tryptophan metabolism
1. rxn02989 (rxn02989_c0)
   2-Amino-3-carboxymuconate semialdehyde → Quinolinate + H2O  (cytosol)

L-lysine degradation VII
1. RXN-8243 (rxn24718_c0)
   H2O2 + 2-Oxo-6-aminocaproate → 5-Aminopentanoate + H2O + CO2  (cytosol)

trehalose biosynthesis I
1. UDPglucose:D-glucose-6-phosphate 1-alpha-D-glucosyltransferase (rxn00605_c0), EC 2.4.1.15
   UDP + Trehalose 6-phosphate → UDP-glucose + D-glucose-6-phosphate  (cytosol)

pyridoxal 5'-phosphate biosynthesis II
1. pyridoxal 5'-phosphate synthase (glutamine hydrolyzing) (rxn21635_c0), EC 4.3.3.6
   L-Glutamine + ribose-5-phosphate + Glyceraldehyde3-phosphate → 3 H2O + Phosphate + Pyridoxal phosphate + L-Glutamate + H+  (cytosol)

mixed acid fermentation
1. phosphate:oxaloacetate carboxy-lyase (phosphorylating) (rxn20508_c0), EC 4.1.1.31
   Phosphate + Oxaloacetate → Phosphoenolpyruvate + H2CO3  (cytosol)

L-methionine biosynthesis I
1. rxn41492_c0
   Dehydroalanine → 2-iminiopropanoate  (cytosol)
2. rxn44493_c0
   H2O + 2-iminiopropanoate → NH3 + Pyruvate  (cytosol)

L-cysteine degradation II
1. rxn47875_c0
   L-Cysteine → H+ + H2S + Dehydroalanine  (cytosol)

sulfide oxidation III (persulfide dioxygenase)
1. S-sulfanylglutathione:oxygen oxidoreductase (rxn41399_c0)
   S-Sulfanylglutathione + O2 → (2S)-2-azaniumyl-5-{[(2R)-1-[(carboxylatomethyl)amino]-1-oxo-3-(sulfinatosulfanyl)propan-2-yl]amino}-5-oxopentanoate + H+  (cytosol)
2. rxn41401_c0
   H2O + (2S)-2-azaniumyl-5-{[(2R)-1-[(carboxylatomethyl)amino]-1-oxo-3-(sulfinatosulfanyl)propan-2-yl]amino}-5-oxopentanoate → GSH + Sulfite  (cytosol)

sulfur oxidation II (Fe+3-dependent)
1. R08677 (rxn15776_c0), EC 1.13.11.18
   GSH + S → S-Sulfanylglutathione  (cytosol)

2-aminoethylphosphonate degradation III
1. (2-aminoethyl)phosphonate,2-oxoglutarate:oxygen oxidoreductase (1-hydroxylating) (rxn40458_c0), EC 1.14.11.46
   O2 + 2-Oxoglutarate + Ciliatine → 1-Hydroxy-2-aminoethylphosphonate + CO2 + Succinate  (cytosol)
2. 2-amino-1-hydroxyethylphosphonate:oxygen 1-oxidoreductase (glycine-forming) (rxn40456_c0), EC 1.13.11.78
   O2 + 1-Hydroxy-2-aminoethylphosphonate → Phosphate + Glycine + 2 H+  (cytosol)